Fatty acid degradation in Beijerinckia indica subsp. indica (strain ATCC 9039 / DSM 1715 / NCIB 8712)
Subsystem of Path2Models BMID000000140532, a genome-scale metabolic model of Beijerinckia indica subsp. indica (strain ATCC 9039 / DSM 1715 / NCIB 8712). It holds 25 reactions and 15 genes.
The model assigns no subsystems; reactions are grouped by the KEGG pathway of their KEGG reaction, so a group may be only a fragment of its pathway. Arrows are two-way because the pipeline did not curate directions.

reaction | equation | compartment | EC | gene rule | PMID
(S)-3-Hydroxybutanoyl-CoA hydro-lyase | H2O + crotonoyl-CoA(4-) <-> (S)-3-hydroxybutanoyl-CoA(4-) | intracellular | 4.2.1.-, 4.2.1.116, 4.2.1.17, 4.2.1.55 | Bind_0616 | -
(S)-3-Hydroxybutanoyl-CoA:NAD+ oxidoreductase | H(+) + NADH(2-) + acetoacetyl-CoA(4-) <-> (S)-3-hydroxybutanoyl-CoA(4-) + NAD(+) | intracellular | 1.1.1.157, 1.1.1.211, 1.1.1.35 | Bind_1755 or Bind_3269 or Bind_3102 | -
(S)-hydroxyhexanoyl-CoA:NAD+ oxidoreductase | H(+) + NADH(2-) + 3-oxohexanoyl-CoA <-> (S)-3-hydroxyhexanoyl-CoA + NAD(+) | intracellular | 1.1.1.211, 1.1.1.35 | Bind_1755 or Bind_3269 | -
(S)-Hydroxyhexanoyl-CoA hydro-lyase | H2O + trans-hex-2-enoyl-CoA <-> (S)-3-hydroxyhexanoyl-CoA | intracellular | 4.2.1.-, 4.2.1.17, 4.2.1.74 | Bind_0616 | -
(S)-hydroxyoctanoyl-CoA:NAD+ oxidoreductase | H(+) + NADH(2-) + 3-oxooctanoyl-CoA <-> (S)-3-hydroxyoctanoyl-CoA + NAD(+) | intracellular | 1.1.1.211, 1.1.1.35 | Bind_1755 or Bind_3269 | -
(S)-Hydroxyoctanoyl-CoA hydro-lyase | H2O + trans-oct-2-enoyl-CoA <-> (S)-3-hydroxyoctanoyl-CoA | intracellular | 4.2.1.17, 4.2.1.74 | Bind_0616 | -
(S)-hydroxydecanoyl-CoA:NAD+ oxidoreductase | H(+) + NADH(2-) + 3-oxodecanoyl-CoA <-> (S)-3-hydroxydecanoyl-CoA + NAD(+) | intracellular | 1.1.1.211, 1.1.1.35 | Bind_1755 or Bind_3269 | -
(S)-Hydroxydecanoyl-CoA hydro-lyase | H2O + trans-dec-2-enoyl-CoA <-> (S)-3-hydroxydecanoyl-CoA | intracellular | 4.2.1.17, 4.2.1.74 | Bind_0616 | -
(S)-3-hydroxydodecanoyl-CoA:NAD+ oxidoreductase | H(+) + NADH(2-) + 3-oxolauroyl-CoA <-> (S)-3-hydroxylauroyl-CoA + NAD(+) | intracellular | 1.1.1.211, 1.1.1.35 | Bind_1755 or Bind_3269 | -
(S)-3-Hydroxydodecanoyl-CoA hydro-lyase | H2O + trans-dodec-2-enoyl-CoA(4-) <-> (S)-3-hydroxylauroyl-CoA | intracellular | 4.2.1.17, 4.2.1.74 | Bind_0616 | -
primary_alcohol:NAD+ oxidoreductase | H(+) + NADH(2-) + aldehyde <-> NAD(+) + a primary alcohol | intracellular | 1.1.1.1, 1.1.1.71 | Bind_0774 or Bind_0909 or Bind_2495 | -
(S)-3-Hydroxytetradecanoyl-CoA:NAD+ oxidoreductase | H(+) + NADH(2-) + 3-oxotetradecanoyl-CoA <-> (S)-3-hydroxytetradecanoyl-CoA + NAD(+) | intracellular | 1.1.1.211, 1.1.1.35 | Bind_1755 or Bind_3269 | -
(S)-3-Hydroxytetradecanoyl-CoA hydro-lyase | H2O + trans-tetradec-2-enoyl-CoA <-> (S)-3-hydroxytetradecanoyl-CoA | intracellular | 4.2.1.17, 4.2.1.74 | Bind_0616 | -
Aldehyde:NAD+ oxidoreductase | H2O + aldehyde + NAD(+) <-> 2 H(+) + NADH(2-) + fatty acid anion | intracellular | 1.2.1.3, 1.2.1.5 | Bind_2852 | -
(S)-3-Hydroxyhexadecanoyl-CoA:NAD+ oxidoreductase | H(+) + NADH(2-) + 3-oxopalmitoyl-CoA(4-) <-> NAD(+) + (S)-3-hydroxypalmitoyl-CoA | intracellular | 1.1.1.211, 1.1.1.35 | Bind_1755 or Bind_3269 | -
(S)-3-Hydroxyhexadecanoyl-CoA hydro-lyase | H2O + (E)-hexadec-2-enoyl-CoA <-> (S)-3-hydroxypalmitoyl-CoA | intracellular | 4.2.1.17, 4.2.1.74 | Bind_0616 | -
rubredoxin:NAD+ oxidoreductase | H(+) + 2 a reduced rubredoxin + NAD(+) <-> NADH(2-) + 2 an oxidized rubredoxin | intracellular | 1.18.1.1, 1.18.1.3, 1.18.1.4 | Bind_2488 or Bind_2850 | -
butanoyl-CoA:acetyl-CoA C-butanoyltransferase | CoA + 3-oxohexanoyl-CoA <-> acetyl-CoA(4-) + butanoyl-CoA | intracellular | 2.3.1.155, 2.3.1.16, 2.3.1.9 | Bind_0427 or Bind_3058 or Bind_1756 | -
Hexanoyl-CoA:acetyl-CoA C-acyltransferase | CoA + 3-oxooctanoyl-CoA <-> acetyl-CoA(4-) + hexanoyl-CoA | intracellular | 2.3.1.155, 2.3.1.16, 2.3.1.9 | Bind_1756 | -
Octanoyl-CoA:acetyl-CoA C-acyltransferase | CoA + 3-oxodecanoyl-CoA <-> acetyl-CoA(4-) + octanoyl-CoA(4-) | intracellular | 2.3.1.155, 2.3.1.16, 2.3.1.9 | Bind_1756 | -
Decanoyl-CoA:acetyl-CoA C-acyltransferase | CoA + 3-oxolauroyl-CoA <-> acetyl-CoA(4-) + decanoyl-CoA | intracellular | 2.3.1.155, 2.3.1.16, 2.3.1.9 | Bind_1756 | -
Lauroyl-CoA:acetyl-CoA C-acyltransferase | CoA + 3-oxotetradecanoyl-CoA <-> acetyl-CoA(4-) + lauroyl-CoA(4-) | intracellular | 2.3.1.155, 2.3.1.16, 2.3.1.9 | Bind_1756 | -
myristoyl-CoA:acetylCoA C-myristoyltransferase | CoA + 3-oxopalmitoyl-CoA(4-) <-> acetyl-CoA(4-) + myristoyl-CoA(4-) | intracellular | 2.3.1.155, 2.3.1.16, 2.3.1.9 | Bind_1756 | -
Acetyl-CoA:acetyl-CoA C-acetyltransferase | CoA + acetoacetyl-CoA(4-) <-> 2 acetyl-CoA(4-) | intracellular | 2.3.1.16, 2.3.1.9 | Bind_0427 or Bind_3058 | -
Palmitate:CoA ligase (AMP-forming) | diphosphate(3-) + AMP + palmitoyl-CoA <-> palmitate + CoA + ATP | intracellular | 6.2.1.12, 6.2.1.3 | Bind_1757 or Bind_3436 | -